Metabolic pathways - Shewanella dokdonensis (part 3 of 5)
KEGG pathway sdk01100
Organism: Shewanella dokdonensis (Prokaryotes > Bacteria > other Gammaproteobacteria > Shewanella)
Projected from a reference pathway through KEGG orthologs, so not all of it need apply to this organism.

## ADP-LDmanHep biosynthesis, sedoheptulose-7P => ADP-LDmanHep (module M00064, partly present)
4) D-glycero-beta-D-manno-Heptose 1-phosphate <=> ADP-D-glycero-beta-D-manno-heptose. ATP + D-glycero-beta-D-manno-Heptose 1-phosphate <=> Diphosphate + ADP-D-glycero-beta-D-manno-heptose (R05644, EC 2.7.7.70). Catalysed by D-beta-D-heptose 7-phosphate kinase / D-beta-D-heptose 1-phosphate adenosyltransferase: hldE.
5) ADP-D-glycero-beta-D-manno-heptose <=> ADP-L-glycero-beta-D-manno-heptose. Reaction R05176. No gene is listed for this step.

## Glycolysis, core module involving three-carbon compounds (module M00002, partly present)
1) Glycerone phosphate <=> D-Glyceraldehyde 3-phosphate. Reaction R01015 (tpiA), as in step 4 of module M00165.
2) D-Glyceraldehyde 3-phosphate <=> 3-Phospho-D-glyceroyl phosphate. Reaction R01061 or R01063. No gene is listed for this step.
3) 3-Phospho-D-glyceroyl phosphate <=> 3-Phospho-D-glycerate. Reaction R01512. No gene is listed for this step.
4) 3-Phospho-D-glycerate <=> 2-Phospho-D-glycerate. 2-Phospho-D-glycerate <=> 3-Phospho-D-glycerate (R01518, EC 5.4.2.12). Catalysed by 2,3-bisphosphoglycerate-independent phosphoglycerate mutase: gpmM (KHX94_08905).
5) 2-Phospho-D-glycerate <=> Phosphoenolpyruvate. Reaction R00658 (eno), as in step 5 of module M00346.
6) Phosphoenolpyruvate <=> Pyruvate. ATP + Pyruvate <=> ADP + Phosphoenolpyruvate (R00200, EC 2.7.1.40). Catalysed by pyruvate kinase: pyk (KHX94_17770).

## NAD biosynthesis, aspartate => quinolinate => NAD (module M00115, partly present)
1) L-Aspartate <=> Iminoaspartate. L-Aspartate + Oxygen <=> Iminoaspartate + Hydrogen peroxide (R00481, EC 1.4.3.16). Catalysed by L-aspartate oxidase: nadB (KHX94_15110).
2) Iminoaspartate <=> Quinolinate. Reaction R04292. No gene is listed for this step.
3) Quinolinate <=> Nicotinate D-ribonucleotide. Nicotinate D-ribonucleotide + Diphosphate + CO2 <=> Quinolinate + 5-Phospho-alpha-D-ribose 1-diphosphate (R03348, EC 2.4.2.19). Catalysed by nicotinate-nucleotide pyrophosphorylase (carboxylating): nadC (KHX94_07290).
4) Nicotinate D-ribonucleotide <=> Deamino-NAD+. ATP + Nicotinate D-ribonucleotide <=> Diphosphate + Deamino-NAD+ (R03005, EC 2.7.7.18). Catalysed by nicotinate-nucleotide adenylyltransferase: nadD (KHX94_14615).
5) Deamino-NAD+ <=> NAD+. ATP + Deamino-NAD+ + Ammonia <=> AMP + Diphosphate + NAD+ (R00189, EC 6.3.1.5). Catalysed by NAD+ synthase: nadE (KHX94_00235).

## Pyridoxal phosphate biosynthesis, erythrose-4P => pyridoxal-P (module M00124, partly present)
1) D-Erythrose 4-phosphate <=> 4-Phospho-D-erythronate. D-Erythrose 4-phosphate + NAD+ + H2O <=> 4-Phospho-D-erythronate + NADH + H+ (R01825, EC 1.2.1.72). Catalysed by D-erythrose 4-phosphate dehydrogenase: epd (KHX94_05100).
2) 4-Phospho-D-erythronate <=> 2-Oxo-3-hydroxy-4-phosphobutanoate. Reaction R04210. No gene is listed for this step.
3) 2-Oxo-3-hydroxy-4-phosphobutanoate <=> O-Phospho-4-hydroxy-L-threonine. Reaction R05085. No gene is listed for this step.
4) O-Phospho-4-hydroxy-L-threonine <=> 2-Amino-3-oxo-4-phosphonooxybutyrate. O-Phospho-4-hydroxy-L-threonine + NAD+ <=> 2-Amino-3-oxo-4-phosphonooxybutyrate + NADH + H+ (R05681, EC 1.1.1.262). Catalysed by 4-hydroxythreonine-4-phosphate dehydrogenase: pdxA (KHX94_04715).
5) 2-Amino-3-oxo-4-phosphonooxybutyrate <=> 3-Amino-2-oxopropyl phosphate. 2-Amino-3-oxo-4-phosphonooxybutyrate <=> 3-Amino-2-oxopropyl phosphate + CO2 (R07406, EC 1.1.1.262). Catalysed by 4-hydroxythreonine-4-phosphate dehydrogenase: pdxA.
6) 3-Amino-2-oxopropyl phosphate <=> Pyridoxine phosphate. 3-Amino-2-oxopropyl phosphate + 1-Deoxy-D-xylulose 5-phosphate <=> Pyridoxine phosphate + Orthophosphate + 2 H2O (R05838, EC 2.6.99.2). Catalysed by pyridoxine 5-phosphate synthase: pdxJ (KHX94_15160).
7) Pyridoxine phosphate <=> Pyridoxal phosphate. Reaction R00278. No gene is listed for this step.

## Molybdenum cofactor biosynthesis, GTP => molybdenum cofactor (module M00880, partly present)
1) GTP <=> (8S)-3',8-Cyclo-7,8-dihydroguanosine 5'-triphosphate. GTP + S-Adenosyl-L-methionine + Reduced acceptor <=> (8S)-3',8-Cyclo-7,8-dihydroguanosine 5'-triphosphate + 5'-Deoxyadenosine + L-Methionine + Acceptor (R09394, EC 4.1.99.22). Catalysed by GTP 3',8-cyclase: moaA (KHX94_08210), moaA (KHX94_09495).
2) (8S)-3',8-Cyclo-7,8-dihydroguanosine 5'-triphosphate <=> Precursor Z. Reaction R11372. No gene is listed for this step.
3) Precursor Z <=> Molybdopterin. Precursor Z + 2 Thiocarboxy-[sulfur-carrier protein] <=> Molybdopterin + 2 Sulfur-carrier protein (R09395, EC 2.8.1.12). Catalysed by molybdopterin synthase catalytic subunit: moaE (KHX94_08195).
4) Molybdopterin <=> Adenylated molybdopterin. ATP + Molybdopterin <=> Diphosphate + Adenylated molybdopterin (R09726, EC 2.7.7.75). Catalysed by molybdopterin adenylyltransferase: mog (KHX94_09395).
5) Adenylated molybdopterin <=> Molybdoenzyme molybdenum cofactor. Adenylated molybdopterin + Molybdate <=> Molybdoenzyme molybdenum cofactor + AMP + H2O (R09735, EC 2.10.1.1). Catalysed by molybdopterin molybdotransferase: moeA (KHX94_08085), KHX94_09490.

## Adenine ribonucleotide degradation, AMP => Urate (module M00958, partly present)
1) AMP <=> IMP. Reaction R00181. No gene is listed for this step.
2) IMP <=> Inosine. IMP + H2O <=> Inosine + Orthophosphate (R01126, EC 3.1.3.5). Catalysed by 5'-nucleotidase: KHX94_16350; 5'/3'-nucleotidase: surE (KHX94_15765).
3) From the substrate of step 1: AMP <=> Adenosine. AMP + H2O <=> Adenosine + Orthophosphate (R00183, EC 3.1.3.5). Catalysed by 5'-nucleotidase: KHX94_16350; 5'/3'-nucleotidase: surE.
4) Adenosine <=> Inosine. Adenosine + H2O <=> Inosine + Ammonia (R01560, EC 3.5.4.4). Catalysed by adenosine deaminase: add (KHX94_09130).
5) Inosine <=> Hypoxanthine. Inosine + Orthophosphate <=> Hypoxanthine + alpha-D-Ribose 1-phosphate (R01863, EC 2.4.2.1). Catalysed by purine-nucleoside phosphorylase: deoD (KHX94_04430).
6) Hypoxanthine <=> Xanthine. Reaction R01768 or R01769. No gene is listed for this step.
7) Xanthine <=> Urate. Reaction R02103 or R02107. No gene is listed for this step.

## UDP-MurNAc biosynthesis, Fru-6P => UDP-MurNAc (module M00995, partly present)
1) D-Fructose 6-phosphate <=> D-Glucosamine 6-phosphate. L-Glutamine + D-Fructose 6-phosphate <=> L-Glutamate + D-Glucosamine 6-phosphate (R00768, EC 2.6.1.16). Catalysed by glutamine---fructose-6-phosphate transaminase (isomerizing): glmS (KHX94_08780).
2) D-Glucosamine 6-phosphate <=> alpha-D-Glucosamine 1-phosphate. Reaction R02060. No gene is listed for this step.
3) alpha-D-Glucosamine 1-phosphate <=> N-Acetyl-alpha-D-glucosamine 1-phosphate. Reaction R05332. No gene is listed for this step.
4) N-Acetyl-alpha-D-glucosamine 1-phosphate <=> UDP-N-acetyl-alpha-D-glucosamine. Reaction R00416. No gene is listed for this step.
5) UDP-N-acetyl-alpha-D-glucosamine <=> UDP-N-acetyl-3-(1-carboxyvinyl)-D-glucosamine. Phosphoenolpyruvate + UDP-N-acetyl-alpha-D-glucosamine <=> UDP-N-acetyl-3-(1-carboxyvinyl)-D-glucosamine + Orthophosphate (R00660, EC 2.5.1.7). Catalysed by UDP-N-acetylglucosamine 1-carboxyvinyltransferase: murA (KHX94_06115).
6) UDP-N-acetyl-3-(1-carboxyvinyl)-D-glucosamine <=> UDP-N-acetylmuramate. UDP-N-acetylmuramate + NAD+ <=> UDP-N-acetyl-3-(1-carboxyvinyl)-D-glucosamine + NADH + H+ (R03191, EC 1.3.1.98). Catalysed by UDP-N-acetylmuramate dehydrogenase: murB (KHX94_07820). Alternatively: UDP-N-acetylmuramate + NADP+ <=> UDP-N-acetyl-3-(1-carboxyvinyl)-D-glucosamine + NADPH + H+ (R03192, EC 1.3.1.98). Catalysed by UDP-N-acetylmuramate dehydrogenase: murB.

## Phenylalanine biosynthesis, chorismate => phenylpyruvate => phenylalanine (module M00024, partly present)
1) Chorismate <=> Prephenate (R01715, EC 5.4.99.5). Catalysed by chorismate mutase / prephenate dehydratase: pheA (KHX94_15240); chorismate mutase / prephenate dehydrogenase: tyrA (KHX94_15220).
2) Prephenate <=> Phenylpyruvate. Prephenate <=> Phenylpyruvate + H2O + CO2 (R01373, EC 4.2.1.51). Catalysed by chorismate mutase / prephenate dehydratase: pheA.
3) Phenylpyruvate <=> L-Phenylalanine. L-Phenylalanine + 2-Oxoglutarate <=> Phenylpyruvate + L-Glutamate (R00694, EC 2.6.1.1, 2.6.1.9). Catalysed by aspartate aminotransferase: KHX94_18225; histidinol-phosphate aminotransferase: KHX94_14515, KHX94_17505.

## Tyrosine biosynthesis, chorismate => HPP => tyrosine (module M00025, partly present)
1) Chorismate <=> Prephenate. Reaction R01715 (pheA, tyrA), as in step 1 of module M00024.
2) Prephenate <=> 3-(4-Hydroxyphenyl)pyruvate. Prephenate + NAD+ <=> 3-(4-Hydroxyphenyl)pyruvate + CO2 + NADH + H+ (R01728, EC 1.3.1.12). Catalysed by chorismate mutase / prephenate dehydrogenase: tyrA.
3) 3-(4-Hydroxyphenyl)pyruvate <=> L-Tyrosine. L-Tyrosine + 2-Oxoglutarate <=> 3-(4-Hydroxyphenyl)pyruvate + L-Glutamate (R00734, EC 2.6.1.1, 2.6.1.9). Catalysed by aspartate aminotransferase: KHX94_18225; histidinol-phosphate aminotransferase: KHX94_14515, KHX94_17505.

## Methionine degradation (module M00035, partly present)
1) L-Methionine <=> S-Adenosyl-L-methionine. Orthophosphate + Diphosphate + S-Adenosyl-L-methionine <=> ATP + L-Methionine + H2O (R00177, EC 2.5.1.6). Catalysed by S-adenosylmethionine synthetase: metK (KHX94_05110).
2) S-Adenosyl-L-methionine <=> S-Adenosyl-L-homocysteine. S-Adenosyl-L-methionine + DNA cytosine <=> S-Adenosyl-L-homocysteine + 5-Methylcytosine in DNA (R04858, EC 2.1.1.37). Catalysed by DNA (cytosine-5)-methyltransferase 1: KHX94_05980, KHX94_05985.
3) S-Adenosyl-L-homocysteine <=> L-Homocysteine. S-Adenosyl-L-homocysteine + H2O <=> Adenosine + L-Homocysteine (R00192, EC 3.13.2.1). Catalysed by adenosylhomocysteinase: KHX94_06530.
4) L-Serine + L-Homocysteine <=> L-Cystathionine. Reaction R01290. No gene is listed for this step.

## CMP-KDO biosynthesis, ribulose-5P => CMP-KDO (module M00063, partly present)
1) D-Ribulose 5-phosphate <=> D-Arabinose 5-phosphate. Reaction R01530. No gene is listed for this step.
2) D-Arabinose 5-phosphate <=> 3-Deoxy-D-manno-octulosonate 8-phosphate. 3-Deoxy-D-manno-octulosonate 8-phosphate + Orthophosphate <=> Phosphoenolpyruvate + D-Arabinose 5-phosphate + H2O (R03254, EC 2.5.1.55). Catalysed by 2-dehydro-3-deoxyphosphooctonate aldolase (KDO 8-P synthase): kdsA (KHX94_14795).
3) 3-Deoxy-D-manno-octulosonate 8-phosphate <=> 3-Deoxy-D-manno-octulosonate. 3-Deoxy-D-manno-octulosonate 8-phosphate + H2O <=> 3-Deoxy-D-manno-octulosonate + Orthophosphate (R03350, EC 3.1.3.45). Catalysed by 3-deoxy-D-manno-octulosonate 8-phosphate phosphatase (KDO 8-P phosphatase): kdsC (KHX94_06160).
4) 3-Deoxy-D-manno-octulosonate <=> CMP-3-deoxy-D-manno-octulosonate. CTP + 3-Deoxy-D-manno-octulosonate <=> Diphosphate + CMP-3-deoxy-D-manno-octulosonate (R03351, EC 2.7.7.38). Catalysed by 3-deoxy-manno-octulosonate cytidylyltransferase (CMP-KDO synthetase): kdsB (KHX94_17805).

## Biotin biosynthesis, pimeloyl-ACP/CoA => biotin (module M00123, partly present)
1) Pimeloyl-[acyl-carrier protein] <=> 8-Amino-7-oxononanoate. Pimeloyl-[acyl-carrier protein] + L-Alanine <=> 8-Amino-7-oxononanoate + Acyl-carrier protein + CO2 (R10124, EC 2.3.1.47). Catalysed by 8-amino-7-oxononanoate synthase: KHX94_01735.
2) New starting compound: Pimeloyl-CoA <=> 8-Amino-7-oxononanoate. Pimeloyl-CoA + L-Alanine <=> 8-Amino-7-oxononanoate + CoA + CO2 (R03210, EC 2.3.1.47). Catalysed by 8-amino-7-oxononanoate synthase: KHX94_01735.
3) 8-Amino-7-oxononanoate <=> 7,8-Diaminononanoate. Reaction R03231. No gene is listed for this step.
4) 7,8-Diaminononanoate <=> Dethiobiotin. Reaction R03182. No gene is listed for this step.
5) Dethiobiotin <=> Biotin. Dethiobiotin + Sulfur donor + 2 S-Adenosyl-L-methionine + 2 e- + 2 H+ <=> Biotin + 2 L-Methionine + 2 5'-Deoxyadenosine (R01078, EC 2.8.1.6). Catalysed by biotin synthase: bioB (KHX94_01740).

## Assimilatory sulfate reduction, sulfate => H2S (module M00176, partly present)
1) Sulfate <=> Adenylyl sulfate. ATP + Sulfate <=> Diphosphate + Adenylyl sulfate (R00529, EC 2.7.7.4). Catalysed by sulfate adenylyltransferase subunit 1: cysN (KHX94_02400).
2) Adenylyl sulfate <=> 3'-Phosphoadenylyl sulfate. Reaction R00509. No gene is listed for this step.
3) 3'-Phosphoadenylyl sulfate <=> Sulfite. Thioredoxin + 3'-Phosphoadenylyl sulfate <=> Thioredoxin disulfide + Sulfite + Adenosine 3',5'-bisphosphate (R02021, EC 1.8.4.8). Catalysed by phosphoadenosine phosphosulfate reductase: KHX94_05270.
4) Sulfite <=> Hydrogen sulfide. Hydrogen sulfide + 3 NADP+ + 3 H2O <=> Sulfite + 3 NADPH + 3 H+ (R00858, EC 1.8.1.2). Catalysed by sulfite reductase (NADPH) flavoprotein alpha-component: KHX94_03770, KHX94_05280; sulfite reductase (NADPH) hemoprotein beta-component: cysI (KHX94_05275).

## Leucine biosynthesis, 2-oxoisovalerate => 2-oxoisocaproate (module M00432, partly present)
1) 3-Methyl-2-oxobutanoic acid + Acetyl-CoA <=> alpha-Isopropylmalate. alpha-Isopropylmalate + CoA <=> Acetyl-CoA + 3-Methyl-2-oxobutanoic acid + H2O (R01213, EC 2.3.3.13). Catalysed by 2-isopropylmalate synthase: leuA (KHX94_07490).
2) alpha-Isopropylmalate => (2R,3S)-3-Isopropylmalate. alpha-Isopropylmalate <=> 2-Isopropylmaleate + H2O (R03968, EC 4.2.1.33). Catalysed by 3-isopropylmalate/(R)-2-methylmalate dehydratase large subunit: leuC (KHX94_07480); 3-isopropylmalate/(R)-2-methylmalate dehydratase small subunit: leuD (KHX94_07475). Then: (2R,3S)-3-Isopropylmalate <=> 2-Isopropylmaleate + H2O (R04001, EC 4.2.1.33). Catalysed by 3-isopropylmalate/(R)-2-methylmalate dehydratase large subunit: leuC; 3-isopropylmalate/(R)-2-methylmalate dehydratase small subunit: leuD.
3) (2R,3S)-3-Isopropylmalate <=> 4-Methyl-2-oxopentanoate. Reaction R04426 then R01652. No gene is listed for this step.

## Fatty acid biosynthesis, initiation (module M00082, partly present)
1) Acetyl-CoA <=> Malonyl-CoA. Reaction R00742. No gene is listed for this step.
2) Malonyl-CoA <=> Malonyl-[acyl-carrier protein]. Malonyl-CoA + Acyl-carrier protein <=> CoA + Malonyl-[acyl-carrier protein] (R01626, EC 2.3.1.39). Catalysed by [acyl-carrier-protein] S-malonyltransferase: fabD (KHX94_00615).
3) From the substrate of step 1: Acetyl-CoA <=> Acetyl-[acyl-carrier protein]. Reaction R01624. No gene is listed for this step.
4) Acetyl-[acyl-carrier protein] + Malonyl-[acyl-carrier protein] <=> Acetoacetyl-[acp]. Acetyl-[acyl-carrier protein] + Malonyl-[acyl-carrier protein] <=> Acetoacetyl-[acp] + CO2 + Acyl-carrier protein (R04355, EC 2.3.1.179, 2.3.1.41). Catalysed by 3-oxoacyl-[acyl-carrier-protein] synthase I: fabB; 3-oxoacyl-[acyl-carrier-protein] synthase II: fabF.
- Alternative to steps 3-4: Acetyl-CoA + Malonyl-[acyl-carrier protein] <=> Acetoacetyl-[acp]. Acetyl-CoA + Malonyl-[acyl-carrier protein] <=> Acetoacetyl-[acp] + CoA + CO2 (R10707, EC 2.3.1.180). Catalysed by 3-oxoacyl-[acyl-carrier-protein] synthase III: KHX94_00620.

## Cysteine biosynthesis, methionine => cysteine (module M00609, partly present)
1) L-Methionine <=> S-Adenosyl-L-methionine. Reaction R00177 (metK), as in step 1 of module M00035.
2) S-Adenosyl-L-methionine <=> S-Adenosyl-L-homocysteine. Reaction R10404. No gene is listed for this step.
3) S-Adenosyl-L-homocysteine <=> S-Ribosyl-L-homocysteine. S-Adenosyl-L-homocysteine + H2O <=> S-Ribosyl-L-homocysteine + Adenine (R00194, EC 3.2.2.9). Catalysed by adenosylhomocysteine nucleosidase: KHX94_15020.
4) S-Ribosyl-L-homocysteine <=> L-Homocysteine. S-Ribosyl-L-homocysteine <=> (S)-4,5-Dihydroxypentane-2,3-dione + L-Homocysteine (R01291, EC 4.4.1.21). Catalysed by S-ribosylhomocysteine lyase: luxS (KHX94_14925).
5) L-Homocysteine <=> L-Cystathionine. Reaction R10305. No gene is listed for this step.
6) L-Cystathionine <=> L-Cysteine. Reaction R01001. No gene is listed for this step.

## dTDP-L-Rha biosynthesis, Glc-1P => dTDP-L-Rha (module M00793, partly present)
1) D-Glucose 1-phosphate <=> dTDP-glucose. dTTP + D-Glucose 1-phosphate <=> Diphosphate + dTDP-glucose (R02328, EC 2.7.7.24). Catalysed by glucose-1-phosphate thymidylyltransferase: rfbA (KHX94_02690).
2) dTDP-glucose <=> dTDP-4-oxo-6-deoxy-D-glucose. dTDP-glucose <=> dTDP-4-oxo-6-deoxy-D-glucose + H2O (R06513, EC 4.2.1.46). Catalysed by dTDP-glucose 4,6-dehydratase: rfbB (KHX94_02680).
3) dTDP-4-oxo-6-deoxy-D-glucose <=> dTDP-4-dehydro-beta-L-rhamnose (R06514, EC 5.1.3.13). Catalysed by dTDP-4-dehydrorhamnose 3,5-epimerase: rfbC (KHX94_02685).
4) dTDP-4-dehydro-beta-L-rhamnose <=> dTDP-L-rhamnose. Reaction R02777. No gene is listed for this step.

## Serine biosynthesis, glycerate-3P => serine (module M00020, partly present)
1) 3-Phospho-D-glycerate <=> 3-Phosphonooxypyruvate. 3-Phospho-D-glycerate + NAD+ <=> 3-Phosphonooxypyruvate + NADH + H+ (R01513, EC 1.1.1.95). Catalysed by D-3-phosphoglycerate dehydrogenase / 2-oxoglutarate reductase: serA (KHX94_13730).
2) 3-Phosphonooxypyruvate <=> O-Phospho-L-serine. Reaction R04173. No gene is listed for this step.
3) O-Phospho-L-serine <=> L-Serine. O-Phospho-L-serine + H2O <=> L-Serine + Orthophosphate (R00582, EC 3.1.3.3). Catalysed by phosphoserine phosphatase: serB (KHX94_04420).

## C10-C20 isoprenoid biosynthesis, bacteria (module M00364, partly present)
1) Dimethylallyl diphosphate + Isopentenyl diphosphate <=> Geranyl diphosphate. Dimethylallyl diphosphate + Isopentenyl diphosphate <=> Diphosphate + Geranyl diphosphate (R01658, EC 2.5.1.1). Catalysed by farnesyl diphosphate synthase: ispA (KHX94_15555).
2) Geranyl diphosphate + Isopentenyl diphosphate <=> trans,trans-Farnesyl diphosphate. Geranyl diphosphate + Isopentenyl diphosphate <=> Diphosphate + trans,trans-Farnesyl diphosphate (R02003, EC 2.5.1.10). Catalysed by farnesyl diphosphate synthase: ispA.
3) trans,trans-Farnesyl diphosphate + Isopentenyl diphosphate <=> Geranylgeranyl diphosphate. Reaction R02061. No gene is listed for this step.

## Adenine ribonucleotide biosynthesis, IMP => ADP,ATP (module M00049, partly present)
1) IMP <=> N6-(1,2-Dicarboxyethyl)-AMP. GTP + IMP + L-Aspartate <=> GDP + Orthophosphate + N6-(1,2-Dicarboxyethyl)-AMP (R01135, EC 6.3.4.4). Catalysed by adenylosuccinate synthase: KHX94_06320.
2) N6-(1,2-Dicarboxyethyl)-AMP <=> AMP. Reaction R01083. No gene is listed for this step.
3) AMP => ADP. Reaction R00127 or R00333. No gene is listed for this step.
4) ADP <=> ATP. ATP + NDP <=> ADP + Nucleoside triphosphate (R00331, EC 2.7.4.6). Catalysed by nucleoside-diphosphate kinase: ndk.

## Guanine ribonucleotide biosynthesis, IMP => GDP,GTP (module M00050, partly present)
1) IMP <=> Xanthosine 5'-phosphate. Reaction R01130. No gene is listed for this step.
2) Xanthosine 5'-phosphate <=> GMP. Reaction R01230 or R01231. No gene is listed for this step.
3) GMP <=> GDP. ATP + GMP <=> ADP + GDP (R00332, EC 2.7.4.8). Catalysed by guanylate kinase: gmk (KHX94_10135).
4) GDP <=> GTP. ATP + GDP <=> ADP + GTP (R00330, EC 2.7.4.6). Catalysed by nucleoside-diphosphate kinase: ndk.

## Polyamine biosynthesis, arginine => agmatine => putrescine => spermidine (module M00133, partly present)
1) L-Arginine <=> Agmatine. L-Arginine <=> Agmatine + CO2 (R00566, EC 4.1.1.19). Catalysed by arginine decarboxylase: speA (KHX94_19695).
2) Agmatine <=> Putrescine. Reaction R01157. No gene is listed for this step.
3) New starting compound: S-Adenosyl-L-methionine <=> S-Adenosylmethioninamine. Reaction R00178. No gene is listed for this step.
4) S-Adenosylmethioninamine + Putrescine <=> Spermidine. S-Adenosylmethioninamine + Putrescine <=> 5'-Methylthioadenosine + Spermidine (R01920, EC 2.5.1.16). Catalysed by spermidine synthase: speE (KHX94_19700).

## Phosphatidylethanolamine (PE) biosynthesis, PA => PS => PE (module M00093, partly present)
1) Phosphatidate <=> CDP-diacylglycerol. CTP + Phosphatidate <=> Diphosphate + CDP-diacylglycerol (R01799, EC 2.7.7.41). Catalysed by phosphatidate cytidylyltransferase: KHX94_15470.
2) CDP-diacylglycerol <=> Phosphatidylserine. CDP-diacylglycerol + L-Serine <=> CMP + Phosphatidylserine (R01800, EC 2.7.8.8). Catalysed by CDP-diacylglycerol---serine O-phosphatidyltransferase: pssA (KHX94_14305).
3) Phosphatidylserine <=> Phosphatidylethanolamine. Reaction R02055. No gene is listed for this step.

## Hydroxyproline degradation, trans-4-hydroxy-L-proline => 2-oxoglutarate (module M00948, partly present)
1) Hydroxyproline <=> cis-4-Hydroxy-D-proline (R03296, EC 5.1.1.8). Catalysed by 4-hydroxyproline epimerase: KHX94_06920.
2) cis-4-Hydroxy-D-proline <=> 1-Pyrroline-4-hydroxy-2-carboxylate. Reaction R11428. No gene is listed for this step.
3) 1-Pyrroline-4-hydroxy-2-carboxylate <=> 2,5-Dioxopentanoate. 1-Pyrroline-4-hydroxy-2-carboxylate + H2O <=> 2,5-Dioxopentanoate + Ammonia (R02280, EC 3.5.4.22). Catalysed by 1-pyrroline-4-hydroxy-2-carboxylate deaminase: KHX94_06925.
4) 2,5-Dioxopentanoate <=> 2-Oxoglutarate. Reaction R00264. No gene is listed for this step.

## Guanine ribonucleotide degradation, GMP => Urate (module M00959, partly present)
1) GMP <=> Guanosine. GMP + H2O <=> Guanosine + Orthophosphate (R01227, EC 3.1.3.5). Catalysed by 5'-nucleotidase: KHX94_16350; 5'/3'-nucleotidase: surE.
2) Guanosine <=> Guanine. Guanosine + Orthophosphate <=> Guanine + alpha-D-Ribose 1-phosphate (R02147, EC 2.4.2.1). Catalysed by purine-nucleoside phosphorylase: deoD.
3) Guanine <=> Xanthine. Reaction R01676. No gene is listed for this step.
4) Xanthine <=> Urate. Reaction R02103 or R02107. No gene is listed for this step.

## GDP-DDmanHep biosynthesis, sedoheptulose-7P => GDP-DDmanHep (module M01028, partly present)
1) Sedoheptulose 7-phosphate <=> D-glycero-alpha-D-manno-Heptose 7-phosphate (R09769, EC 5.3.1.28). Catalysed by D-sedoheptulose 7-phosphate isomerase: KHX94_10435.
2) D-glycero-alpha-D-manno-Heptose 7-phosphate <=> D-glycero-alpha-D-manno-Heptose 1,7-bisphosphate. Reaction R09770. No gene is listed for this step.
3) D-glycero-alpha-D-manno-Heptose 1,7-bisphosphate <=> D-glycero-alpha-D-manno-Heptose 1-phosphate. D-glycero-alpha-D-manno-Heptose 1,7-bisphosphate + H2O <=> D-glycero-alpha-D-manno-Heptose 1-phosphate + Orthophosphate (R09771, EC 3.1.3.83). Catalysed by D-glycero-D-manno-heptose 1,7-bisphosphate phosphatase: gmhB.
4) D-glycero-alpha-D-manno-Heptose 1-phosphate <=> GDP-D-glycero-alpha-D-manno-heptose. Reaction R09772. No gene is listed for this step.

## Further reactions
- Acetoacetyl-[acp] <=> (3R)-3-Hydroxybutanoyl-[acyl-carrier protein]. (3R)-3-Hydroxybutanoyl-[acyl-carrier protein] + NADP+ <=> Acetoacetyl-[acp] + NADPH + H+ (R04533, EC 1.1.1.100). Catalysed by 3-oxoacyl-[acyl-carrier protein] reductase: KHX94_10250, KHX94_16490.
- (3R)-3-Hydroxybutanoyl-[acyl-carrier protein] <=> But-2-enoyl-[acyl-carrier protein]. (3R)-3-Hydroxybutanoyl-[acyl-carrier protein] <=> But-2-enoyl-[acyl-carrier protein] + H2O (R04428, EC 4.2.1.59). Catalysed by 3-hydroxyacyl-[acyl-carrier-protein] dehydratase: fabZ.
- Butyryl-[acp] + Malonyl-[acyl-carrier protein] <=> 3-Oxohexanoyl-[acp]. Butyryl-[acp] + Malonyl-[acyl-carrier protein] <=> 3-Oxohexanoyl-[acp] + CO2 + Acyl-carrier protein (R04952, EC 2.3.1.179, 2.3.1.41). Catalysed by 3-oxoacyl-[acyl-carrier-protein] synthase I: fabB; 3-oxoacyl-[acyl-carrier-protein] synthase II: fabF.
- 3-Oxohexanoyl-[acp] <=> (3R)-3-Hydroxyhexanoyl-[acyl-carrier protein]. (3R)-3-Hydroxyhexanoyl-[acyl-carrier protein] + NADP+ <=> 3-Oxohexanoyl-[acp] + NADPH + H+ (R04953, EC 1.1.1.100). Catalysed by 3-oxoacyl-[acyl-carrier protein] reductase: KHX94_10250, KHX94_16490.
- (3R)-3-Hydroxyhexanoyl-[acyl-carrier protein] <=> trans-Hex-2-enoyl-[acp]. (3R)-3-Hydroxyhexanoyl-[acyl-carrier protein] <=> trans-Hex-2-enoyl-[acp] + H2O (R04954, EC 4.2.1.59). Catalysed by 3-hydroxyacyl-[acyl-carrier-protein] dehydratase: fabZ.
- Hexanoyl-[acp] + Malonyl-[acyl-carrier protein] <=> 3-Oxooctanoyl-[acp]. Hexanoyl-[acp] + Malonyl-[acyl-carrier protein] <=> 3-Oxooctanoyl-[acp] + CO2 + Acyl-carrier protein (R04957, EC 2.3.1.179, 2.3.1.41). Catalysed by 3-oxoacyl-[acyl-carrier-protein] synthase I: fabB; 3-oxoacyl-[acyl-carrier-protein] synthase II: fabF.
- 3-Oxooctanoyl-[acp] <=> (3R)-3-Hydroxyoctanoyl-[acyl-carrier protein]. (3R)-3-Hydroxyoctanoyl-[acyl-carrier protein] + NADP+ <=> 3-Oxooctanoyl-[acp] + NADPH + H+ (R04536, EC 1.1.1.100). Catalysed by 3-oxoacyl-[acyl-carrier protein] reductase: KHX94_10250, KHX94_16490.
- (3R)-3-Hydroxyoctanoyl-[acyl-carrier protein] <=> trans-Oct-2-enoyl-[acp]. (3R)-3-Hydroxyoctanoyl-[acyl-carrier protein] <=> trans-Oct-2-enoyl-[acp] + H2O (R04537, EC 4.2.1.59). Catalysed by 3-hydroxyacyl-[acyl-carrier-protein] dehydratase: fabZ.
- Octanoyl-[acp] + Malonyl-[acyl-carrier protein] <=> 3-Oxodecanoyl-[acp]. Octanoyl-[acp] + Malonyl-[acyl-carrier protein] <=> 3-Oxodecanoyl-[acp] + CO2 + Acyl-carrier protein (R04960, EC 2.3.1.179, 2.3.1.41). Catalysed by 3-oxoacyl-[acyl-carrier-protein] synthase I: fabB; 3-oxoacyl-[acyl-carrier-protein] synthase II: fabF.
- 3-Oxodecanoyl-[acp] <=> (3R)-3-Hydroxydecanoyl-[acyl-carrier protein]. (3R)-3-Hydroxydecanoyl-[acyl-carrier protein] + NADP+ <=> 3-Oxodecanoyl-[acp] + NADPH (R04534, EC 1.1.1.100). Catalysed by 3-oxoacyl-[acyl-carrier protein] reductase: KHX94_10250, KHX94_16490.
- (3R)-3-Hydroxydecanoyl-[acyl-carrier protein] <=> trans-Dec-2-enoyl-[acp]. (3R)-3-Hydroxydecanoyl-[acyl-carrier protein] <=> trans-Dec-2-enoyl-[acp] + H2O (R04535, EC 4.2.1.59). Catalysed by 3-hydroxyacyl-[acyl-carrier-protein] dehydratase: fabZ.
- Decanoyl-[acp] + Malonyl-[acyl-carrier protein] <=> 3-Oxododecanoyl-[acp]. Decanoyl-[acp] + Malonyl-[acyl-carrier protein] <=> 3-Oxododecanoyl-[acp] + CO2 + Acyl-carrier protein (R04963, EC 2.3.1.179, 2.3.1.41). Catalysed by 3-oxoacyl-[acyl-carrier-protein] synthase I: fabB; 3-oxoacyl-[acyl-carrier-protein] synthase II: fabF.
- 3-Oxododecanoyl-[acp] <=> (3R)-3-Hydroxydodecanoyl-[acyl-carrier protein]. (3R)-3-Hydroxydodecanoyl-[acyl-carrier protein] + NADP+ <=> 3-Oxododecanoyl-[acp] + NADPH + H+ (R04964, EC 1.1.1.100). Catalysed by 3-oxoacyl-[acyl-carrier protein] reductase: KHX94_10250, KHX94_16490.
- (3R)-3-Hydroxydodecanoyl-[acyl-carrier protein] <=> trans-Dodec-2-enoyl-[acp]. (3R)-3-Hydroxydodecanoyl-[acyl-carrier protein] <=> trans-Dodec-2-enoyl-[acp] + H2O (R04965, EC 4.2.1.59). Catalysed by 3-hydroxyacyl-[acyl-carrier-protein] dehydratase: fabZ.
- Dodecanoyl-[acyl-carrier protein] + Malonyl-[acyl-carrier protein] <=> 3-Oxotetradecanoyl-[acp]. Dodecanoyl-[acyl-carrier protein] + Malonyl-[acyl-carrier protein] <=> 3-Oxotetradecanoyl-[acp] + CO2 + Acyl-carrier protein (R04726, EC 2.3.1.179, 2.3.1.41). Catalysed by 3-oxoacyl-[acyl-carrier-protein] synthase I: fabB; 3-oxoacyl-[acyl-carrier-protein] synthase II: fabF.
- 3-Oxotetradecanoyl-[acp] <=> (3R)-3-Hydroxytetradecanoyl-[acyl-carrier protein]. (3R)-3-Hydroxytetradecanoyl-[acyl-carrier protein] + NADP+ <=> 3-Oxotetradecanoyl-[acp] + NADPH + H+ (R04566, EC 1.1.1.100). Catalysed by 3-oxoacyl-[acyl-carrier protein] reductase: KHX94_10250, KHX94_16490.
- (3R)-3-Hydroxytetradecanoyl-[acyl-carrier protein] <=> trans-Tetradec-2-enoyl-[acp]. (3R)-3-Hydroxytetradecanoyl-[acyl-carrier protein] <=> trans-Tetradec-2-enoyl-[acp] + H2O (R04568, EC 4.2.1.59). Catalysed by 3-hydroxyacyl-[acyl-carrier-protein] dehydratase: fabZ.
- Tetradecanoyl-[acp] + Malonyl-[acyl-carrier protein] <=> 3-Oxohexadecanoyl-[acp]. Tetradecanoyl-[acp] + Malonyl-[acyl-carrier protein] <=> 3-Oxohexadecanoyl-[acp] + CO2 + Acyl-carrier protein (R04968, EC 2.3.1.179, 2.3.1.41). Catalysed by 3-oxoacyl-[acyl-carrier-protein] synthase I: fabB; 3-oxoacyl-[acyl-carrier-protein] synthase II: fabF.
- 3-Oxohexadecanoyl-[acp] <=> (3R)-3-Hydroxypalmitoyl-[acyl-carrier protein]. (3R)-3-Hydroxypalmitoyl-[acyl-carrier protein] + NADP+ <=> 3-Oxohexadecanoyl-[acp] + NADPH + H+ (R04543, EC 1.1.1.100). Catalysed by 3-oxoacyl-[acyl-carrier protein] reductase: KHX94_10250, KHX94_16490.
- (3R)-3-Hydroxypalmitoyl-[acyl-carrier protein] <=> trans-Hexadec-2-enoyl-[acp]. (3R)-3-Hydroxypalmitoyl-[acyl-carrier protein] <=> trans-Hexadec-2-enoyl-[acp] + H2O (R04544, EC 4.2.1.59). Catalysed by 3-hydroxyacyl-[acyl-carrier-protein] dehydratase: fabZ.
- 3-Hydroxypropionyl-CoA <=> Propenoyl-CoA. 3-Hydroxypropionyl-CoA <=> Propenoyl-CoA + H2O (R03045, EC 4.2.1.17). Catalysed by 3-hydroxyacyl-CoA dehydrogenase / enoyl-CoA hydratase / 3-hydroxybutyryl-CoA epimerase / enoyl-CoA isomerase: fadB.
- 2-Hydroxymuconate <=> gamma-Oxalocrotonate (R03966, EC 5.3.2.6). Catalysed by 4-oxalocrotonate tautomerase: pptA (KHX94_19105).
- 2-Hydroxy-5-methyl-cis,cis-muconate <=> 2-Oxo-5-methyl-cis-muconate (R05389, EC 5.3.2.6). Catalysed by 4-oxalocrotonate tautomerase: pptA.
- 3-Oxo-OPC8-CoA <=> OPC6-CoA. OPC6-CoA + Acetyl-CoA <=> CoA + 3-Oxo-OPC8-CoA (R07891, EC 2.3.1.16). Catalysed by acetyl-CoA acyltransferase: fadA, fadI.
- 3-Oxo-OPC6-CoA <=> OPC4-CoA. OPC4-CoA + Acetyl-CoA <=> CoA + 3-Oxo-OPC6-CoA (R07895, EC 2.3.1.16). Catalysed by acetyl-CoA acyltransferase: fadA, fadI.
- 3-Oxo-OPC4-CoA <=> (+)-7-Isojasmonic acid CoA. (+)-7-Isojasmonic acid CoA + Acetyl-CoA <=> CoA + 3-Oxo-OPC4-CoA (R07899, EC 2.3.1.16). Catalysed by acetyl-CoA acyltransferase: fadA, fadI.
- 2-Oxoglutarate + Acetyl-CoA <=> (R)-2-Hydroxybutane-1,2,4-tricarboxylate. Acetyl-CoA + H2O + 2-Oxoglutarate <=> (R)-2-Hydroxybutane-1,2,4-tricarboxylate + CoA (R00271, EC 2.3.3.14). Catalysed by homocitrate synthase NifV: nifV (KHX94_12855).
- Acetoacetyl-CoA <=> (R)-3-Hydroxybutanoyl-CoA. (R)-3-Hydroxybutanoyl-CoA + NADP+ <=> Acetoacetyl-CoA + NADPH + H+ (R01977, EC 1.1.1.36). Catalysed by acetoacetyl-CoA reductase: KHX94_03310.
- 2-Oxoglutarate <=> L-Glutamate. L-Glutamate + NADP+ + H2O <=> 2-Oxoglutarate + Ammonia + NADPH + H+ (R00248, EC 1.4.1.13). Catalysed by glutamate synthase (NADPH) small chain: KHX94_15025.
- 5'-Methylthioadenosine <=> 5-Methylthio-D-ribose. 5'-Methylthioadenosine + H2O <=> Adenine + 5-Methylthio-D-ribose (R01401, EC 3.2.2.9). Catalysed by adenosylhomocysteine nucleosidase: KHX94_15020.
- 2,3-Diketo-5-methylthiopentyl-1-phosphate <=> 1,2-Dihydroxy-5-(methylthio)pent-1-en-3-one. 2,3-Diketo-5-methylthiopentyl-1-phosphate + H2O <=> 1,2-Dihydroxy-5-(methylthio)pent-1-en-3-one + Orthophosphate (R07395, EC 3.1.3.77). Catalysed by enolase-phosphatase E1: mtnC (KHX94_09370).
- trans-Anhydromevalonate 5-phosphate <=> Isopentenyl phosphate. trans-Anhydromevalonate 5-phosphate <=> Isopentenyl phosphate + CO2 (R12895, EC 4.1.1.126). Catalysed by flavin prenyltransferase: KHX94_05075.
- 5-Oxopentanoate <=> Glutarate. 5-Oxopentanoate + NAD+ + H2O <=> Glutarate + NADH + H+ (R02401, EC 1.2.1.20). Catalysed by succinate-semialdehyde dehydrogenase / glutarate-semialdehyde dehydrogenase: gabD (KHX94_14460).
- UDP-N-acetyl-alpha-D-glucosamine <=> UDP-3-O-(3-hydroxytetradecanoyl)-N-acetylglucosamine. (3R)-3-Hydroxytetradecanoyl-[acyl-carrier protein] + UDP-N-acetyl-alpha-D-glucosamine <=> Acyl-carrier protein + UDP-3-O-(3-hydroxytetradecanoyl)-N-acetylglucosamine (R04567, EC 2.3.1.129). Catalysed by UDP-N-acetylglucosamine acyltransferase: lpxA (KHX94_15505).
- UDP-3-O-(3-hydroxytetradecanoyl)-N-acetylglucosamine <=> UDP-3-O-(3-hydroxytetradecanoyl)-D-glucosamine. UDP-3-O-(3-hydroxytetradecanoyl)-N-acetylglucosamine + H2O <=> UDP-3-O-(3-hydroxytetradecanoyl)-D-glucosamine + Acetate (R04587, EC 3.5.1.108). Catalysed by UDP-3-O-[3-hydroxymyristoyl] N-acetylglucosamine deacetylase: lpxC (KHX94_07390).
- UDP-2,3-bis(3-hydroxytetradecanoyl)glucosamine <=> Lipid X. UDP-2,3-bis(3-hydroxytetradecanoyl)glucosamine + H2O <=> UMP + Lipid X (R04549, EC 3.6.1.54). Catalysed by UDP-2,3-diacylglucosamine hydrolase: KHX94_16625.
- UDP-2,3-bis(3-hydroxytetradecanoyl)glucosamine + Lipid X <=> Lipid A disaccharide. UDP-2,3-bis(3-hydroxytetradecanoyl)glucosamine + Lipid X <=> UDP + Lipid A disaccharide (R04606, EC 2.4.1.182). Catalysed by lipid-A-disaccharide synthase: lpxB (KHX94_15510).
- 2-Phosphoglycolate <=> Glycolate. 2-Phosphoglycolate + H2O <=> Glycolate + Orthophosphate (R01334, EC 3.1.3.18). Catalysed by phosphoglycolate phosphatase: KHX94_00645, KHX94_10420.
- Uridine <=> alpha-D-Ribose 1-phosphate. Uridine + Orthophosphate <=> Uracil + alpha-D-Ribose 1-phosphate (R01876, EC 2.4.2.3). Catalysed by uridine phosphorylase: udp (KHX94_07155), KHX94_11365.
- Thiamin monophosphate <=> Thiamin diphosphate. ATP + Thiamin monophosphate <=> ADP + Thiamin diphosphate (R00617, EC 2.7.4.16). Catalysed by thiamine-monophosphate kinase: thiL (KHX94_03725).
- 4-Methylbenzyl alcohol <=> p-Tolualdehyde. 4-Methylbenzyl alcohol + NAD+ <=> p-Tolualdehyde + NADH + H+ (R05282, EC 1.1.1.90). Catalysed by aryl-alcohol dehydrogenase: KHX94_11370.
- 2-Methylbenzyl alcohol <=> 2-Methylbenzaldehyde. 2-Methylbenzyl alcohol + NAD+ <=> 2-Methylbenzaldehyde + NADH + H+ (R05348, EC 1.1.1.90). Catalysed by aryl-alcohol dehydrogenase: KHX94_11370.
- 3-Methylbenzyl alcohol <=> 3-Methylbenzaldehyde. 3-Methylbenzyl alcohol + NAD+ <=> 3-Methylbenzaldehyde + NADH + H+ (R05347, EC 1.1.1.90). Catalysed by aryl-alcohol dehydrogenase: KHX94_11370.
- 5-Carboxy-2-pentenoyl-CoA <=> (3S)-3-Hydroxyadipyl-CoA. 5-Carboxy-2-pentenoyl-CoA + H2O <=> (3S)-3-Hydroxyadipyl-CoA (R06942, EC 4.2.1.17). Catalysed by 3-hydroxyacyl-CoA dehydrogenase / enoyl-CoA hydratase / 3-hydroxybutyryl-CoA epimerase / enoyl-CoA isomerase: fadB.
- (3S)-3-Hydroxyadipyl-CoA <=> 3-Oxoadipyl-CoA. (3S)-3-Hydroxyadipyl-CoA + NAD+ <=> 3-Oxoadipyl-CoA + NADH + H+ (R06941, EC 1.1.1.35). Catalysed by 3-hydroxyacyl-CoA dehydrogenase / enoyl-CoA hydratase / 3-hydroxybutyryl-CoA epimerase / enoyl-CoA isomerase: fadB.
- 3-Oxoadipyl-CoA <=> Succinyl-CoA. Succinyl-CoA + Acetyl-CoA <=> CoA + 3-Oxoadipyl-CoA (R00829, EC 2.3.1.16). Catalysed by acetyl-CoA acyltransferase: fadA, fadI.
- 3,4-Dihydroxy-L-phenylalanine <=> 4,5-seco-Dopa. 3,4-Dihydroxy-L-phenylalanine + Oxygen <=> 4,5-seco-Dopa (R08836, EC 1.13.11.-). Catalysed by 4,5-DOPA dioxygenase extradiol: ygiD (KHX94_07170).
- L-Formylkynurenine <=> L-Kynurenine. L-Formylkynurenine + H2O <=> Formate + L-Kynurenine (R01959, EC 3.5.1.9). Catalysed by arylformamidase: KHX94_02650.
- (Z)-But-2-ene-1,2,3-tricarboxylate <=> (2S,3R)-3-Hydroxybutane-1,2,3-tricarboxylate. (2S,3R)-3-Hydroxybutane-1,2,3-tricarboxylate <=> (Z)-But-2-ene-1,2,3-tricarboxylate + H2O (R04425, EC 4.2.1.99). Catalysed by aconitate hydratase 2 / 2-methylisocitrate dehydratase: acnB.
- Oxaloacetate <=> L-Aspartate. L-Aspartate + 2-Oxoglutarate <=> Oxaloacetate + L-Glutamate (R00355, EC 2.6.1.1). Catalysed by aspartate aminotransferase: KHX94_18225.
- Anthraniloyl-CoA <=> 2-Methylquinolin-4-ol. Anthraniloyl-CoA + 2 Malonyl-CoA <=> 2-Methylquinolin-4-ol + 3 CO2 + 3 CoA (R12049, EC 2.3.1.-). Catalysed by acyl carrier protein: acpP (KHX94_00605), KHX94_10185.
- Indoleglycerol phosphate <=> Indole. Indoleglycerol phosphate <=> Indole + D-Glyceraldehyde 3-phosphate (R02340, EC 4.2.1.20). Catalysed by tryptophan synthase beta chain: trpB (KHX94_01315).
- Nitrogen <=> Ammonia. 16 ATP + Nitrogen + 8 Reduced ferredoxin + 8 H+ + 16 H2O <=> 16 Orthophosphate + 16 ADP + 8 Oxidized ferredoxin + 2 Ammonia + Hydrogen (R05185, EC 1.18.6.1). Catalysed by nitrogenase molybdenum-iron protein alpha chain: nifD (KHX94_12700); nitrogenase iron protein NifH: nifH (KHX94_12695); nitrogenase molybdenum-iron protein beta chain: nifK (KHX94_12705).
- 6-Carboxy-5,6,7,8-tetrahydropterin <=> 7-Carboxy-7-carbaguanine. 6-Carboxy-5,6,7,8-tetrahydropterin <=> 7-Carboxy-7-carbaguanine + Ammonia (R10002, EC 4.3.99.3). Catalysed by 7-carboxy-7-deazaguanine synthase: queE (KHX94_17710).
- 7-Carboxy-7-carbaguanine <=> 7-Cyano-7-carbaguanine. 2 ATP + Ammonia + 7-Carboxy-7-carbaguanine <=> 2 AMP + 2 Diphosphate + 7-Cyano-7-carbaguanine (R09978, EC 6.3.4.20). Catalysed by 7-cyano-7-deazaguanine synthase: queC (KHX94_17705).
- 7-Cyano-7-carbaguanine <=> 7-Aminomethyl-7-carbaguanine. 7-Aminomethyl-7-carbaguanine + 2 NADP+ <=> 7-Cyano-7-carbaguanine + 2 NADPH + 2 H+ (R07605, EC 1.7.1.13). Catalysed by 7-cyano-7-deazaguanine reductase: queF (KHX94_15360).
- Acetate <=> Acetyl-CoA. ATP + Acetate + CoA <=> AMP + Diphosphate + Acetyl-CoA (R00235, EC 6.2.1.1). Catalysed by acetyl-CoA synthetase: acs (KHX94_19665).
